One subsystem of Lactobacillus plantarum strain 19.1 (Tjmoutinho/Lactobacillus), a genome-scale metabolic model of Lactiplantibacillus plantarum: 8 reactions and 9 genes.
The model file names no subsystems; reactions are grouped by the subsystem or pathway that their identifiers have in BiGG, VMH, KEGG or MetaCyc, so a group may be only a fragment of its pathway.

- H2O + Nicotinamide → NH3 + Niacin in the cytosol. Nicotinamide amidohydrolase (EC 3.5.1.19, 3.5.1.4), encoded by 1590_._201_._peg_._1243.
- PPi + Nicotinate ribonucleotide ⇌ PRPP + Niacin in the cytosol. Nicotinate D-ribonucleotide:diphosphate phosphoribosyltransferase (EC 2.4.2.11), encoded by 1590_._201_._peg_._1373 or 1590_._201_._peg_._1933.
- H+ + PRPP + Quinolinate → CO2 + PPi + Nicotinate ribonucleotide in the cytosol. Nicotinate-nucleotide:pyrophosphate phosphoribosyltransferase (carboxylating) (EC 2.4.2.19), encoded by 1590_._201_._peg_._2401.
- ATP + Nicotinate ribonucleotide ⇌ PPi + Deamido-NAD in the cytosol. ATP:nicotinamide-nucleotide adenylyltransferase (EC 2.7.7.1, 2.7.7.18), encoded by 1590_._201_._peg_._2883 or 1590_._201_._peg_._2883.
- ATP + NH3 + Deamido-NAD → NAD + PPi + AMP + 2 H+ in the cytosol. deamido-NAD+:ammonia ligase (AMP-forming) (EC 6.3.1.5, 6.3.5.1), encoded by 1590_._201_._peg_._1934.
- ATP + N-Ribosylnicotinamide ⇌ ADP + H+ + Nicotinamide ribonucleotide in the cytosol. ATP:N-ribosylnicotinamide 5'-phosphotransferase (EC 2.7.1.22), encoded by 1590_._201_._peg_._2149 or 1590_._201_._peg_._3315.
- ATP + Nicotinamide ribonucleotide ⇌ NAD + PPi in the cytosol. ATP:nicotinamide-nucleotide adenylyltransferase (EC 2.7.7.1, 2.7.7.18), encoded by 1590_._201_._peg_._2883.
- ATP + NAD ⇌ NADP + ADP + H+ in the cytosol. ATP:NAD+ 2'-phosphotransferase (EC 2.7.1.23), encoded by 1590_._201_._peg_._1649.

Subsystem: Nicotinate and nicotinamide metabolism